One subsystem of iIT341 (SBRG/bigg_models), a genome-scale metabolic model of Helicobacter pylori 26695: 5 reactions and 1 gene.

1. 2,3-diketo-5-methylthio-1-phosphopentane degradation reaction
   H2O + 2,3-diketo-5-methylthio-1-phosphopentane + O2 -> 2 H+ + 2-keto-4-methylthiobutyrate + Phosphate + Formate  (cytosol)

2. 2-keto-4-methylthiobutyrate transamination
   L-Glutamine + H+ + 2-keto-4-methylthiobutyrate -> L-Glutamate + L-Methionine  (cytosol)

3. Methylthioadenosine nucleosidase, EC 3.2.2.16, 3.2.2.9
   5-Methylthioadenosine + H2O -> Adenine + 5-Methylthio-D-ribose  (cytosol)
   Genes: HP0089

4. 5-methylthioribose kinase, EC 2.7.1.100
   ATP + 5-Methylthio-D-ribose -> H+ + 5-Methylthio-5-deoxy-D-ribose 1-phosphate + ADP  (cytosol)

5. 5-methylthioribose-1-phosphate isomerase, EC 5.3.1.23
   5-Methylthio-5-deoxy-D-ribose 1-phosphate <-> 5-Methylthio-5-deoxy-D-ribulose 1-phosphate  (cytosol)

Subsystem: Methionine Salvage Pathway